Fructose and mannose metabolism in Lactobacillus amylovorus GRL 1112
Subsystem of AGORA 1.03 Lactobacillus amylovorus GRL 1112, a genome-scale metabolic model of Lactobacillus amylovorus GRL 1112. It holds 13 reactions and 13 genes.

1. Fucokinase (FK), EC 2.7.1.52
   ATP + L-fucose -> ADP + L-Fucose 1-phosphate + proton  (cytosol)
   Genes: g.3001.peg.1599

2. Hexokinase (D-Mannose:ATP) (HEX4), EC 2.7.1.1, 2.7.1.7
   ATP + D-Mannose -> ADP + proton + D-Mannose 6-phosphate  (cytosol)

3. Mannose-6-Phosphate Isomerase (MAN6PI), EC 5.3.1.8
   D-Mannose 6-phosphate <-> D-Fructose 6-phosphate  (cytosol)
   Genes: g.3001.peg.1583

4. D-Fructose-6-phosphate D-erythrose-4-phosphate-lyase (F6PE4PL)
   D-Fructose 6-phosphate + hydrogenphosphate -> Acetyl phosphate + D-Erythrose 4-phosphate + Water  (cytosol)
   Genes: g.3001.peg.1440

5. mannitol-1-phosphate 5-dehydrogenase (M1PD), EC 1.1.1.17
   D-Mannitol 1-phosphate + Nicotinamide adenine dinucleotide <-> D-Fructose 6-phosphate + proton + Nicotinamide adenine dinucleotide - reduced  (cytosol)
   Genes: g.3001.peg.1535 or g.3001.peg.1535

6. UTP:D-Fructose-6-Phosphate 1-Phosphotransferase (r0191)
   D-Fructose 6-phosphate + UTP -> D-Fructose 1,6-bisphosphate + proton + UDP  (cytosol)
   Genes: g.3001.peg.1232 or g.3001.peg.1084

7. Phosphomannomutase (PMANM), EC 5.4.2.8
   D-Mannose 1-phosphate <-> D-Mannose 6-phosphate  (cytosol)
   Genes: g.3001.peg.1085

8. Rhamnulose-1-phosphate aldolase (RMPA), EC 4.1.2.19
   L-Rhamnulose 1-phosphate <-> Dihydroxyacetone phosphate + (S)-lactaldehyde  (cytosol)
   Genes: g.3001.peg.1440

9. D-Fructose 1-Phosphate D-Glyceraldehyde-3-Phosphate-Lyase (FBA2), EC 4.1.2.13
   D-Fructose 1-phosphate <-> Dihydroxyacetone phosphate + D-Glyceraldehyde  (cytosol)
   Genes: g.3001.peg.251

10. Triokinase (TRIOK), EC 2.7.1.28
   ATP + D-Glyceraldehyde -> ADP + Glyceraldehyde 3-phosphate + proton  (cytosol)
   Genes: g.3001.peg.1901

11. xylose isomerase (XYLI2), EC 5.3.1.5
   D-glucose <-> D-Fructose  (cytosol)
   Genes: g.3001.peg.1544

12. Hexokinase (D-Fructose:ATP) (HEX7), EC 2.7.1.1, 2.7.1.4
   ATP + D-Fructose -> ADP + D-Fructose 6-phosphate + proton  (cytosol)
   Genes: g.3001.peg.1187 or g.3001.peg.833

13. Ketohexokinase (KHK), EC 2.7.1.3
   ATP + D-Fructose -> ADP + D-Fructose 1-phosphate + proton  (cytosol)
   Genes: g.3001.peg.776